Path2Models BMID000000142595: Biosynthesis of ansamycins
Organism: Streptococcus dysgalactiae subsp. equisimilis (strain ATCC 12394 / D166B)
1 reaction and 1 gene.
The model assigns no subsystems; reactions are grouped by the KEGG pathway of their KEGG reaction, so a group may be only a fragment of its pathway. Arrows are two-way because the pipeline did not curate directions.

reaction | equation | compartment | EC | gene rule | PMID
sedoheptulose-7-phosphate:D-glyceraldehyde-3-phosphate glycolaldehydetransferase | sedoheptulose 7-phosphate(2-) + 1-deoxy-1-imino-D-erythrose 4-phosphate <=> 3-amino-3-deoxy-D-fructose 6-phosphate + D-ribose 5-phosphate | intracellular | 2.2.1.-, 2.2.1.1 | SDE12394_08675 | -